# C5-Branched dibasic acid metabolism - Streptococcus mutans UA159-FR
KEGG pathway smua00660
Organism: Streptococcus mutans UA159-FR (Prokaryotes > Bacteria > Bacilli > Streptococcus)
The steps and any description are KEGG's general ones. This genome's genes are matched to them by orthology.
Class: Metabolism > Carbohydrate metabolism

Isoleucine biosynthesis, pyruvate => 2-oxobutanoate (module M00535, partly present):
(1) Pyruvate => (R)-2-Methylmalate. Reaction R07399. No gene is listed for this step.
(2) (R)-2-Methylmalate <=> 2-Methylmaleate. (R)-2-Methylmalate <=> 2-Methylmaleate + H2O (R03896, EC 4.2.1.35). Catalysed by 3-isopropylmalate/(R)-2-methylmalate dehydratase large subunit: SMUFR_1199; 3-isopropylmalate/(R)-2-methylmalate dehydratase small subunit: SMUFR_1198.
(3) 2-Methylmaleate <=> D-erythro-3-Methylmalate. 2-Methylmaleate + H2O <=> D-erythro-3-Methylmalate (R03898, EC 4.2.1.35). Catalysed by 3-isopropylmalate/(R)-2-methylmalate dehydratase large subunit: SMUFR_1199; 3-isopropylmalate/(R)-2-methylmalate dehydratase small subunit: SMUFR_1198.
(4) D-erythro-3-Methylmalate <=> 2-Oxobutanoate. 2-Oxobutanoate + CO2 + NADH + H+ <=> D-erythro-3-Methylmalate + NAD+ (R00994, EC 1.1.1.85). Catalysed by 3-isopropylmalate dehydrogenase: SMUFR_1200.

Further reactions:
  Pyruvate => (S)-2-Acetolactate. (S)-2-Acetolactate + CO2 <=> 2 Pyruvate (R00226, EC 2.2.1.6). Catalysed by acetolactate synthase I/II/III large subunit: ilvB (SMUFR_0192), SMUFR_1260; acetolactate synthase I/III small subunit: ilvH (SMUFR_0193).
  (S)-2-Acetolactate => (R)-Acetoin. (S)-2-Acetolactate <=> (R)-Acetoin + CO2 (R02948, EC 4.1.1.5). Catalysed by acetolactate decarboxylase: SMUFR_1259.
